One subsystem of Model Exported from COBRA Toolbox (emilpaulitz/PCM), a genome-scale metabolic model of an organism or community that the file does not name: 56 reactions and 25 genes.

1. 1-(5'-phosphoribosyl)-5-amino-4-(N-succinocarboxamide)-imidazole AMP-lyase, EC 4.3.2.2
   (2S)-2-[5-amino-1-(5-O-phosphonato-beta-D-ribosyl)imidazole-4-carboxamido]succinate + 1.83415 prot_G00105 => 5-amino-1-(5-phospho-D-ribosyl)imidazole-4-carboxamide + Fumarate  (chloroplast)
   Genes: ATSah_0_1G41330

2. 1-(5'-phosphoribosyl)-5-amino-4-(N-succinocarboxamide)-imidazole AMP-lyase, EC 4.3.2.2
   (2S)-2-[5-amino-1-(5-O-phosphonato-beta-D-ribosyl)imidazole-4-carboxamido]succinate + 1.85419 prot_G01190 => 5-amino-1-(5-phospho-D-ribosyl)imidazole-4-carboxamide + Fumarate  (chloroplast)
   Genes: ATSah_0_4G26580

3. IMP_L-Aspartate ligase, EC 6.3.4.4
   Aspartate + Inosine 5-Monophosphate + Guanosine triphosphate + 2.22475 prot_G00821 => Orthophosphate + 2 H+, proton + adenylo-succinate + Guanosine diphosphate  (chloroplast)
   Genes: ATSah_0_3G52660

4. AMP aminohydrolase, EC 3.5.4.17, 3.5.4.6
   Adenosine 5-monophosphate + H2O, water + H+, proton + 0.447002 prot_standard => Inosine 5-Monophosphate + Ammonia  (chloroplast)
   Note: Evidence and GPR from Uniprot or BRENDA

5. IMP 1,2-hydrolase (decyclizing), EC 3.5.4.10
   H2O, water + Inosine 5-Monophosphate + 1.75006 prot_G00633 => 5-Formamidoimidazole-4-carboxamide ribotide  (chloroplast)
   Genes: ATSah_0_2G35280

6. IMP 1,2-hydrolase (decyclizing) (reversible), EC 3.5.4.10
   5-Formamidoimidazole-4-carboxamide ribotide + 1.75006 prot_G00633 => H2O, water + Inosine 5-Monophosphate  (chloroplast)
   Genes: ATSah_0_2G35280

7. ATP pyrophosphohydrolase, EC 3.1.4.1, 3.6.1.8, 3.6.1.9
   H2O, water + Adenosine 5-triphosphate + 0.447002 prot_standard => Adenosine 5-monophosphate + Diphosphate, Pyrophosphate + H+, proton  (chloroplast)

8. ATP:AMP phosphotransferase, EC 2.7.4.3
   Adenosine 5-monophosphate + Adenosine 5-triphosphate + 0.0171976 prot_G01565 => 2 Adenosine 5-diphosphate  (chloroplast)
   Genes: ATSah_0_5G35310

9. ATP:AMP phosphotransferase (reversible), EC 2.7.4.3
   2 Adenosine 5-diphosphate + 0.0171976 prot_G01565 => Adenosine 5-monophosphate + Adenosine 5-triphosphate  (chloroplast)
   Genes: ATSah_0_5G35310

10. adenosine 5'-monophosphate phosphohydrolase, EC 3.1.3.5
   Adenosine 5-monophosphate + H2O, water + 0.447002 prot_standard => Orthophosphate + Adenosine  (chloroplast)
   Note: Evidence and GPR from Uniprot or BRENDA

11. ATP:adenosine 5'-phosphotransferase, EC 2.7.1.20
   Adenosine 5-triphosphate + Adenosine + 0.447002 prot_standard => Adenosine 5-monophosphate + Adenosine 5-diphosphate + H+, proton  (chloroplast)
   Note: Evidence and GPR from Uniprot or BRENDA

12. AMP:diphosphate phospho-D-ribosyltransferase, EC 2.4.2.7
   Adenosine 5-monophosphate + Diphosphate, Pyrophosphate + 0.0271564 prot_P31166 => Adenine + 5-Phosphoribosyl 1-pyrophosphate  (chloroplast)
   Genes: At1g27450

13. AMP:diphosphate phospho-D-ribosyltransferase (reversible), EC 2.4.2.7
   Adenine + 5-Phosphoribosyl 1-pyrophosphate + 0.785876 prot_P31166 => Adenosine 5-monophosphate + Diphosphate, Pyrophosphate  (chloroplast)
   Genes: At1g27450

14. guanosine-3',5'-bis(diphosphate) 3'-diphosphohydrolase (reversible), EC 3.1.7.2
   Diphosphate, Pyrophosphate + H+, proton + Guanosine diphosphate + 0.447002 prot_standard => H2O, water + Guanosine 3',5'-bis(diphosphate)  (chloroplast)
   Note: Evidence and GPR from Uniprot or BRENDA

15. GTP phosphohydrolase, EC 3.6.1.5, 3.6.5.1, 3.6.5.2, 3.6.5.3
   H2O, water + Guanosine triphosphate + 0.447002 prot_standard => Orthophosphate + H+, proton + Guanosine diphosphate  (chloroplast)
   Note: Imported from aragem model, gpr from Uniprot

16. ATP:GMP phosphotransferase (reversible), EC 2.7.4.8
   Adenosine 5-diphosphate + 2 H+, proton + Guanosine diphosphate + 0.126103 prot_Q94JM2 => Adenosine 5-triphosphate + GMP  (chloroplast)
   Genes: At3g06200
   Note: Imported from aragem model, gpr from Uniprot

17. ATP:GDP phosphotransferase, EC 2.7.4.6
   Adenosine 5-triphosphate + Guanosine diphosphate + 0.00284386 prot_G01245 => Adenosine 5-diphosphate + Guanosine triphosphate  (chloroplast)
   Genes: ATSah_0_5G61460

18. ATP:IDP phosphotransferase (reversible), EC 2.7.4.6
   Adenosine 5-diphosphate + ITP + 0.00284386 prot_G01245 => Adenosine 5-triphosphate + H+, proton + IDP  (chloroplast)
   Genes: ATSah_0_5G61460

19. ATP:GMP phosphotransferase, EC 2.7.4.8
   Adenosine 5-triphosphate + GMP + 0.126103 prot_Q94JM2 => Adenosine 5-diphosphate + 2 H+, proton + Guanosine diphosphate  (chloroplast)
   Genes: At3g06200
   Note: Imported from aragem model, gpr from Uniprot

20. 2'-deoxyadenosine 5'-diphosphate:oxidized-thioredoxin 2'-oxidoreductase, EC 1.17.4.1
   Adenosine 5-diphosphate + Thioredoxin + 0.447002 prot_standard => H2O, water + dADP + Thioredoxin disulfide  (chloroplast)
   Note: Evidence and GPR from Uniprot or BRENDA

21. guanosine-3',5'-bis(diphosphate) 3'-diphosphohydrolase, EC 3.1.7.2
   H2O, water + Guanosine 3',5'-bis(diphosphate) + 0.447002 prot_standard => Diphosphate, Pyrophosphate + H+, proton + Guanosine diphosphate  (chloroplast)
   Note: Evidence and GPR from Uniprot or BRENDA

22. 5-phosphoribosylamine:diphosphate phospho-alpha-D-ribosyltransferase (glutamate-amidating), EC 2.4.2.14
   Diphosphate, Pyrophosphate + Glutamate + 5-phospho-beta-D-ribosylaminium + 0.00689183 prot_G00493 => H2O, water + Glutamine + 5-Phosphoribosyl 1-pyrophosphate  (chloroplast)
   Genes: ATSah_0_2G18120

23. ADP-ribose ribophosphohydrolase, EC 3.6.1.13, 3.6.1.21, 3.6.1.53
   H2O, water + ADP-ribose + 71.2824 prot_P93740 => Adenosine 5-monophosphate + 4 H+, proton + D-Ribose 5-phosphate  (chloroplast)
   Genes: At2g42070
   Note: Imported from aragem model, gpr from Uniprot

24. ATP:adenylylsulfate 3'-phosphotransferase, EC 2.7.1.25
   Adenosine 5-triphosphate + 3 H+, proton + Adenosine 5-phosphosulfate + 0.165483 prot_Q43295 => Adenosine 5-diphosphate + 3'-Phosphoadenylyl sulfate  (chloroplast)
   Genes: At2g14750
   Note: Imported from aragem model, gpr from Uniprot

25. ATP:adenylylsulfate 3'-phosphotransferase, EC 2.7.1.25
   Adenosine 5-triphosphate + 3 H+, proton + Adenosine 5-phosphosulfate + 0.17765 prot_O49196 => Adenosine 5-diphosphate + 3'-Phosphoadenylyl sulfate  (chloroplast)
   Genes: At4g39940
   Note: Imported from aragem model, gpr from Uniprot

26. ATP:adenylylsulfate 3'-phosphotransferase, EC 2.7.1.25
   Adenosine 5-triphosphate + 3 H+, proton + Adenosine 5-phosphosulfate + 0.18925 prot_Q84JF0 => Adenosine 5-diphosphate + 3'-Phosphoadenylyl sulfate  (chloroplast)
   Genes: At5g67520
   Note: Imported from aragem model, gpr from Uniprot

27. ATP:IDP phosphotransferase, EC 2.7.4.6
   Adenosine 5-triphosphate + H+, proton + IDP + 0.00284386 prot_G01245 => Adenosine 5-diphosphate + ITP  (chloroplast)
   Genes: ATSah_0_5G61460

28. D-Ribose 1,5-phosphomutase (reversible), EC 5.4.2.2
   2 H+, proton + D-Ribose 5-phosphate + 0.0474518 prot_Q9SCY0 => alpha-D-Ribose 1-phosphate  (chloroplast)
   Genes: At5g51820

29. D-Ribose 1,5-phosphomutase, EC 5.4.2.2
   alpha-D-Ribose 1-phosphate + 0.0474518 prot_Q9SCY0 => 2 H+, proton + D-Ribose 5-phosphate  (chloroplast)
   Genes: At5g51820

30. IMP:NAD+ oxidoreductase, EC 1.1.1.205
   H2O, water + H+, proton + Inosine 5-Monophosphate + Nicotinamide adenine dinucleotide + 0.447002 prot_standard => Nicotinamide adenine dinucleotide - reduced + Xanthosine 5'-phosphate  (chloroplast)
   Note: Evidence and GPR from Uniprot or BRENDA

31. IMP:NAD+ oxidoreductase (reversible), EC 1.1.1.205
   Nicotinamide adenine dinucleotide - reduced + Xanthosine 5'-phosphate + 0.447002 prot_standard => H2O, water + H+, proton + Inosine 5-Monophosphate + Nicotinamide adenine dinucleotide  (chloroplast)
   Note: Evidence and GPR from Uniprot or BRENDA

32. ADP-ribose ribophosphohydrolase, EC 3.6.1.13, 3.6.1.21, 3.6.1.53
   H2O, water + ADP-ribose + 79.2917 prot_Q9SZ63 => Adenosine 5-monophosphate + 4 H+, proton + D-Ribose 5-phosphate  (chloroplast)
   Genes: At4g11980
   Note: Imported from aragem model, gpr from Uniprot

33. ATP:guanosine 5'-phosphotransferase, EC 2.7.1.73
   Adenosine 5-triphosphate + H+, proton + Guanosine + 0.447002 prot_standard => Adenosine 5-diphosphate + GMP  (chloroplast)
   Note: Evidence and GPR from Uniprot or BRENDA

34. guanosine 5'-monophosphate phosphohydrolase, EC 3.1.3.5
   H2O, water + GMP + 0.447002 prot_standard => Orthophosphate + 2 H+, proton + Guanosine  (chloroplast)
   Note: Evidence and GPR from Uniprot or BRENDA

35. ATP:dGDP phosphotransferase, EC 2.7.4.6
   Adenosine 5-triphosphate + H+, proton + dGDP + 0.00342846 prot_O49203 => Adenosine 5-diphosphate + dGTP  (chloroplast)
   Genes: At4g11010

36. ATP:dGDP phosphotransferase, EC 2.7.4.6
   Adenosine 5-triphosphate + H+, proton + dGDP + 0.00343365 prot_Q8LAH8 => Adenosine 5-diphosphate + dGTP  (chloroplast)
   Genes: At4g23900

37. ATP:dGDP phosphotransferase, EC 2.7.4.6
   Adenosine 5-triphosphate + H+, proton + dGDP + 0.00340394 prot_O64903 => Adenosine 5-diphosphate + dGTP  (chloroplast)
   Genes: At5g63310

38. 2'-deoxyguanosine 5'-diphosphate:oxidized-thioredoxin 2'-oxidoreductase, EC 1.17.4.1
   3 H+, proton + Thioredoxin + Guanosine diphosphate + 0.447002 prot_standard => H2O, water + Thioredoxin disulfide + dGDP  (chloroplast)
   Note: Evidence and GPR from Uniprot or BRENDA

39. 5-phosphoribosylamine:diphosphate phospho-alpha-D-ribosyltransferase (glutamate-amidating) (reversible), EC 2.4.2.14
   H2O, water + Glutamine + 5-Phosphoribosyl 1-pyrophosphate + 0.00689183 prot_G00493 => Diphosphate, Pyrophosphate + Glutamate + 5-phospho-beta-D-ribosylaminium  (chloroplast)
   Genes: ATSah_0_2G18120

40. 5-phosphoribosylamine:diphosphate phospho-alpha-D-ribosyltransferase (glutamate-amidating), EC 2.4.2.14
   Diphosphate, Pyrophosphate + Glutamate + 5-phospho-beta-D-ribosylaminium + 0.00678045 prot_G01044 => H2O, water + Glutamine + 5-Phosphoribosyl 1-pyrophosphate  (chloroplast)
   Genes: ATSah_0_4G43070

41. 5-phosphoribosylamine:diphosphate phospho-alpha-D-ribosyltransferase (glutamate-amidating) (reversible), EC 2.4.2.14
   H2O, water + Glutamine + 5-Phosphoribosyl 1-pyrophosphate + 0.00678045 prot_G01044 => Diphosphate, Pyrophosphate + Glutamate + 5-phospho-beta-D-ribosylaminium  (chloroplast)
   Genes: ATSah_0_4G43070

42. 5-phosphoribosylamine:diphosphate phospho-alpha-D-ribosyltransferase (glutamate-amidating), EC 2.4.2.14
   Diphosphate, Pyrophosphate + Glutamate + 5-phospho-beta-D-ribosylaminium + 0.00645459 prot_G01019 => H2O, water + Glutamine + 5-Phosphoribosyl 1-pyrophosphate  (chloroplast)
   Genes: ATSah_0_4G46980

43. 5-phosphoribosylamine:diphosphate phospho-alpha-D-ribosyltransferase (glutamate-amidating) (reversible), EC 2.4.2.14
   H2O, water + Glutamine + 5-Phosphoribosyl 1-pyrophosphate + 0.00645459 prot_G01019 => Diphosphate, Pyrophosphate + Glutamate + 5-phospho-beta-D-ribosylaminium  (chloroplast)
   Genes: ATSah_0_4G46980

44. xanthosine-5'-phosphate:L-glutamine amido-ligase (AMP-forming), EC 6.3.5.2
   H2O, water + Adenosine 5-triphosphate + Glutamine + Xanthosine 5'-phosphate + 0.447002 prot_standard => Adenosine 5-monophosphate + Diphosphate, Pyrophosphate + Glutamate + 2 H+, proton + GMP  (chloroplast)
   Note: Evidence and GPR from Uniprot or BRENDA

45. 1-(5-phospho-D-ribosyl)-5-amino-4-imidazolecarboxylate carboxy-lyase, EC 4.1.1.21
   H+, proton + 5-amino-1-(5-phosphonato-D-ribosyl)imidazolium-4-carboxylate + 0.209538 prot_G00546 => 5-Aminoimidazole ribonucleotide + CO2, carbon dioxide  (chloroplast)
   Genes: ATSah_0_2G37860

46. 1-(5-phospho-D-ribosyl)-5-amino-4-imidazolecarboxylate carboxy-lyase (reversible), EC 4.1.1.21
   5-Aminoimidazole ribonucleotide + CO2, carbon dioxide + 0.209538 prot_G00546 => H+, proton + 5-amino-1-(5-phosphonato-D-ribosyl)imidazolium-4-carboxylate  (chloroplast)
   Genes: ATSah_0_2G37860

47. rxn01375, EC 3.6.1.21
   H2O, water + ADP-ribose + 1.50063 prot_Q9SZ63 => Adenosine 5-monophosphate + 2 H+, proton + alpha-D-Ribose 1-phosphate  (chloroplast)
   Genes: At4g11980
   Note: Imported from aragem model, gpr from Uniprot

48. xanthosine-5'-phosphate:ammonia ligase (AMP-forming), EC 6.3.5.2
   Adenosine 5-triphosphate + Xanthosine 5'-phosphate + Ammonia + 0.447002 prot_standard => Adenosine 5-monophosphate + Diphosphate, Pyrophosphate + 2 H+, proton + GMP  (chloroplast)
   Note: Evidence and GPR from Uniprot or BRENDA

49. ATP:dADP phosphotransferase, EC 2.7.4.6
   Adenosine 5-triphosphate + dADP + 0.00284386 prot_G01245 => Adenosine 5-diphosphate + dATP  (chloroplast)
   Genes: ATSah_0_5G61460

50. ATP:GTP 3'-diphosphotransferase, EC 2.7.6.5
   Adenosine 5-triphosphate + Guanosine triphosphate + 0.174355 prot_Q9SYH1 => Adenosine 5-monophosphate + Guanosine 3'-diphosphate 5'-triphosphate  (chloroplast)
   Genes: At1g54130
   Note: Imported from aragem model, gpr from Uniprot

51. ATP:GTP 3'-diphosphotransferase, EC 2.7.6.5
   Adenosine 5-triphosphate + Guanosine triphosphate + 0.172887 prot_Q9LVJ3 => Adenosine 5-monophosphate + Guanosine 3'-diphosphate 5'-triphosphate  (chloroplast)
   Genes: At3g14050
   Note: Imported from aragem model, gpr from Uniprot

52. ATP:GTP 3'-diphosphotransferase, EC 2.7.6.5
   Adenosine 5-triphosphate + Guanosine triphosphate + 0.145621 prot_Q84R11 => Adenosine 5-monophosphate + Guanosine 3'-diphosphate 5'-triphosphate  (chloroplast)
   Genes: At3g17470
   Note: Imported from aragem model, gpr from Uniprot

53. ATP:GTP 3'-diphosphotransferase, EC 2.7.6.5
   Adenosine 5-triphosphate + Guanosine triphosphate + 0.215857 prot_F4JHA2 => Adenosine 5-monophosphate + Guanosine 3'-diphosphate 5'-triphosphate  (chloroplast)
   Genes: At4g02260
   Note: Imported from aragem model, gpr from Uniprot

54. formate:N1-(5-phospho-beta-D-ribosyl)glycinamide ligase (ADP-forming), EC 6.3.1.21
   Adenosine 5-triphosphate + Formate + 5-phosphoribosylglycineamide + 0.447002 prot_standard => Adenosine 5-diphosphate + Orthophosphate + H+, proton + 5-phosphoribosyl-formylglycinamide  (chloroplast)
   Note: Evidence and GPR from Uniprot or BRENDA

55. N6-(1,2-dicarboxyethyl)AMP AMP-lyase (fumarate-forming), EC 4.3.2.2
   adenylo-succinate + 1.83415 prot_G00105 => Adenosine 5-monophosphate + Fumarate  (chloroplast)
   Genes: ATSah_0_1G41330

56. N6-(1,2-dicarboxyethyl)AMP AMP-lyase (fumarate-forming), EC 4.3.2.2
   adenylo-succinate + 1.85419 prot_G01190 => Adenosine 5-monophosphate + Fumarate  (chloroplast)
   Genes: ATSah_0_4G26580

Subsystem: Purine metabolism